L-homocysteine biosynthesis in an organism or community that the file does not name
Subsystem of filtered-Reactions.tbl (DriesClose/Validation-PaRMMoSaHN), a genome-scale metabolic model of an organism or community that the file does not name. It holds 4 reactions and 5 genes.

- Acetyl-CoA + L-Homoserine -> CoA + O-Acetyl-L-homoserine in the cytosol. Acetyl-CoA:L-homoserine O-acetyltransferase (EC 2.3.1.31), encoded by KDHFCO_11360.
- MTTL + O-Acetyl-L-homoserine -> H+ + L-Methionine + Acetate in the cytosol. O-acetyl-L-homoserine:methanethiol 3-amino-3-carboxypropyltransferase (EC 2.5.1.49), encoded by KDHFCO_00490 or KDHFCO_09215.
- O-Acetyl-L-homoserine + H2S -> Acetate + Homocysteine in the cytosol. O-acetyl-L-homoserine:hydrogen sulfide S-(3-amino-3-carboxypropyl)transferase (EC 2.5.1.49), encoded by KDHFCO_00490 or KDHFCO_09215.
- O-Acetyl-L-serine + H2S2O3 + trdrd -> H+ + Acetate + L-Cysteine + Sulfite + trdox in the cytosol. O3-acetyl-L-serine:thiosulfate 2-amino-2-carboxyethyltransferase (reducing, L-cysteine-forming) (EC 2.5.1.49), encoded by KDHFCO_00490 or KDHFCO_02640 or KDHFCO_09210 or KDHFCO_09215.

Genes: KDHFCO_00490, KDHFCO_09215, KDHFCO_11360, KDHFCO_02640, KDHFCO_09210